Valine, leucine and isoleucine degradation in Streptococcus pyogenes MGAS10394
Subsystem of 286636.3 (emmamglass/PATHGENN), a genome-scale metabolic model of Streptococcus pyogenes MGAS10394. It holds 10 reactions and 3 genes.
The model file names no subsystems; reactions are grouped by the subsystem or pathway that their identifiers have in BiGG, VMH, KEGG or MetaCyc, so a group may be only a fragment of its pathway.
The model names genes by KEGG entries, such as spa:M6_Spy0730. These are probably homologs, not this organism's own genes.

1. Valine Transaminase (rxn38055_c), EC 2.6.1.42, 2.6.1.6
   2-Oxoglutarate + L-Valine ⇌ L-Glutamate + 3-Methyl-2-oxobutanoate  (cytosol)
   Genes: spa:M6_Spy0730

2. Isoleucine Transaminase (rxn38053_c), EC 2.6.1.42
   L-Isoleucine + 2-Oxoglutarate ⇌ L-Glutamate + 3MOP  (cytosol)
   Genes: spa:M6_Spy0730

3. BRANCHED-CHAINAMINOTRANSFERLEU-RXN (rxn38054_c), EC 2.6.1.42, 2.6.1.6, 2.6.1.67
   L-Leucine + 2-Oxoglutarate ⇌ L-Glutamate + 4MOP  (cytosol)
   Genes: spa:M6_Spy0730

4. 3-methyl-2-oxobutanoate dehydrogenase, 4-Methyl-2-oxopentanoate transforming (rxn35554_c), EC 1.2.4.4
   TPP + 4MOP + H+ ⇌ 3-Methyl-1-hydroxybutyl-TPP + CO2  (cytosol)
   Genes: phm:PSMK_10410

5. 3-methyl-2-oxobutanoate dehydrogenase, 3-Methyl-2-oxopentanoate transforming (rxn35553_c), EC 1.2.4.4
   3MOP + TPP + H+ ⇌ 2-Methyl-1-hydroxybutyl-TPP + CO2  (cytosol)
   Genes: phm:PSMK_10410

6. 3-methyl-2-oxobutanoate dehydrogenase (rxn35549_c), EC 1.2.4.4
   TPP + H+ + 3-Methyl-2-oxobutanoate ⇌ CO2 + 2-Methyl-1-hydroxypropyl-TPP  (cytosol)
   Genes: phm:PSMK_10410

7. 3-methyl-2-oxobutanoate dehydrogenase, 2-Methyl-1-hydroxypropyl-ThPP transforming (rxn35551_c), EC 1.2.4.4
   2-Methyl-1-hydroxypropyl-TPP + Lipoamide ⇌ TPP + S-(2-Methylpropionyl)-dihydrolipoamide  (cytosol)
   Genes: phm:PSMK_10410

8. (S)-3-Hydroxyisobutyryl-CoA hydro-lyase (rxn02949_c), EC 4.2.1.17
   Methacrylyl-CoA + H2O ⇌ (S)-3-Hydroxyisobutyryl-CoA  (cytosol)
   Genes: dex:HWD60_13890

9. Enoyl-Coa Hydratase, 3-Hydroxyisovaleryl-Coa Forming (rxn35541_c), EC 4.2.1.17
   Dimethylacryloyl-CoA + H2O ⇌ 3-Hydroxyisovaleryl-CoA  (cytosol)
   Genes: dex:HWD60_13890

10. Unsaturated Acyl-Coa Hydratase (rxn37861_c), EC 4.2.1.17
   2-methyl-3-hydroxy-butyryl-CoA ⇌ Tiglyl-CoA + H2O  (cytosol)
   Genes: dex:HWD60_13890